One subsystem of EMBL GEMs Eubacterium cellulosolvens 6, a genome-scale metabolic model of Eubacterium cellulosolvens 6: 22 reactions and 22 genes.
The model file names no subsystems; reactions are grouped by the subsystem or pathway that their identifiers have in BiGG, VMH, KEGG or MetaCyc, so a group may be only a fragment of its pathway.

1. 3-deoxy-D-arabino-heptulosonate 7-phosphate synthetase, EC 2.5.1.54
   D-Erythrose 4-phosphate + H2O + Phosphoenolpyruvate → 2-Dehydro-3-deoxy-D-arabino-heptonate 7-phosphate + Phosphate  (cytosol)
   Genes: WP_004603525.1

2. 3-dehydroquinate synthase, EC 4.2.3.4
   2-Dehydro-3-deoxy-D-arabino-heptonate 7-phosphate → 3-Dehydroquinate + Phosphate  (cytosol)
   Genes: WP_004602307.1

3. 3-dehydroquinate dehydratase, irreversible, EC 4.2.1.10
   3-Dehydroquinate → 3-Dehydroshikimate + H2O  (cytosol)
   Genes: WP_081483144.1

4. Shikimate dehydrogenase, EC 1.1.1.282
   3-Dehydroshikimate + H+ + NADPH ⇌ NADP+ + Shikimate  (cytosol)
   Genes: WP_004603875.1

5. Shikimate kinase, EC 2.7.1.71
   ATP + Shikimate → ADP + H+ + Shikimate 5-phosphate  (cytosol)
   Genes: WP_004602904.1 or WP_004603357.1

6. 3-phosphoshikimate 1-carboxyvinyltransferase, EC 2.5.1.19
   Phosphoenolpyruvate + Shikimate 5-phosphate ⇌ 5-O-(1-Carboxyvinyl)-3-phosphoshikimate + Phosphate  (cytosol)
   Genes: WP_004602412.1

7. Chorismate synthase, EC 4.2.3.5
   5-O-(1-Carboxyvinyl)-3-phosphoshikimate → Chorismate + Phosphate  (cytosol)
   Genes: WP_004604122.1

8. Anthranilate synthase, EC 4.1.3.27
   Chorismate + L-Glutamine → Anthranilate + L-Glutamate + H+ + Pyruvate  (cytosol)
   Genes: WP_004603009.1

9. Anthranilate phosphoribosyltransferase, EC 2.4.2.18
   Anthranilate + 5-Phospho-alpha-D-ribose 1-diphosphate → Diphosphate + N-(5-Phospho-D-ribosyl)anthranilate  (cytosol)
   Genes: WP_004603008.1 or WP_004603009.1

10. Phosphoribosylanthranilate isomerase (irreversible), EC 5.3.1.24
   N-(5-Phospho-D-ribosyl)anthranilate → 1-(2-Carboxyphenylamino)-1-deoxy-D-ribulose 5-phosphate  (cytosol)
   Genes: WP_004603006.1

11. Indole-3-glycerol-phosphate synthase, EC 4.1.1.48
   1-(2-Carboxyphenylamino)-1-deoxy-D-ribulose 5-phosphate + H+ → C'-(3-Indolyl)-glycerol 3-phosphate + CO2 + H2O  (cytosol)
   Genes: WP_004603007.1

12. Tryptophan synthase (indoleglycerol phosphate), EC 4.2.1.20
   C'-(3-Indolyl)-glycerol 3-phosphate + L-Serine → Glyceraldehyde 3-phosphate + H2O + L-Tryptophan  (cytosol)
   Genes: (WP_004603004.1 and WP_004603005.1) or (WP_004603004.1 and WP_044975689.1)

13. Tryptophan synthase (indoleglycerol phosphate), EC 4.2.1.20
   C'-(3-Indolyl)-glycerol 3-phosphate → Glyceraldehyde 3-phosphate + Indole  (cytosol)
   Genes: WP_004603004.1

14. Tryptophan synthase (indole), EC 4.2.1.20
   Indole + L-Serine → H2O + L-Tryptophan  (cytosol)
   Genes: WP_004603005.1 or WP_044975689.1

15. Phenylalanine transaminase, EC 2.6.1.9
   2-Oxoglutarate + L-Phenylalanine ⇌ L-Glutamate + Phenylpyruvate  (cytosol)
   Genes: WP_004603254.1 or WP_004603407.1 or WP_004603909.1

16. Tyrosine transaminase, EC 2.6.1.1, 2.6.1.5, 2.6.1.57
   2-Oxoglutarate + L-Tyrosine ⇌ 3-(4-Hydroxyphenyl)pyruvate + L-Glutamate  (cytosol)
   Genes: WP_004603254.1 or WP_004603407.1 or WP_004603909.1

17. Indolepyruvate ferredoxin oxidoreductase (hydroxyphenylpyvurate)
   3-(4-Hydroxyphenyl)pyruvate + CoA + Ferredoxin (oxidized form 4:2) ⇌ CO2 + H+ + 4 Hydroxyphenylacetyl CoA C29H42N7O18P3S + Ferredoxin (reduced form 4:2)  (cytosol)
   Genes: WP_004603485.1 and WP_004603486.1

18. Indolepyruvate ferredoxin oxidoreductase (phenylpyvurate)
   CoA + Phenylpyruvate + Ferredoxin (oxidized form 4:2) ⇌ CO2 + H+ + Phenylacetyl-CoA + Ferredoxin (reduced form 4:2)  (cytosol)
   Genes: WP_004603485.1 and WP_004603486.1

19. Indolepyruvate ferredoxin oxidoreductase
   CoA + Indolepyruvate + Ferredoxin (oxidized form 4:2) ⇌ CO2 + H+ + Ferredoxin (reduced form 4:2) + S-2-(indol-3-yl)acetyl-CoA  (cytosol)
   Genes: WP_004603485.1 and WP_004603486.1

20. Chorismate mutase, EC 5.4.99.5
   Chorismate → Prephenate  (cytosol)
   Genes: WP_004602361.1

21. Prephenate dehydrogenase, EC 1.3.1.12
   NAD+ + Prephenate → 3-(4-Hydroxyphenyl)pyruvate + CO2 + NADH  (cytosol)
   Genes: WP_004602411.1

22. Prephenate dehydratase, EC 4.2.1.91
   H+ + Prephenate → CO2 + H2O + Phenylpyruvate  (cytosol)
   Genes: WP_004602361.1

Subsystem: Tyrosine, Tryptophan, and Phenylalanine Metabolism